One subsystem of AGORA2 Bifidobacterium longum longum CCUG 52486, a genome-scale metabolic model of Bifidobacterium longum longum CCUG 52486, version 2.01: 488 reactions and 105 genes.

reaction | equation | compartment | EC | gene rule | PMID
Demand for ATP, Cytosolic | ATP + Water → ADP + proton + hydrogenphosphate | cytosol | - | - | -
DNA replication | → DNA replication | cytosol | - | (537937.5.peg.1070 and 537937.5.peg.1284 and 537937.5.peg.136 and 537937.5.peg.1391 and 537937.5.peg.1411 and 537937.5.peg.1412 and 537937.5.peg.1467 and 537937.5.peg.1472 and 537937.5.peg.1493 and 537937.5.peg.1926 and 537937.5.peg.2003 and 537937.5.peg.2082 and 537937.5.peg.476 and 537937.5.peg.478 and 537937.5.peg.492 and 537937.5.peg.621 and 537937.5.peg.622 and 537937.5.peg.625 and 537937.5.peg.626) or (537937.5.peg.1070 and 537937.5.peg.136 and 537937.5.peg.1391 and 537937.5.peg.1411 and 537937.5.peg.1412 and 537937.5.peg.1467 and 537937.5.peg.1472 and 537937.5.peg.1493 and 537937.5.peg.1926 and 537937.5.peg.2003 and 537937.5.peg.2082 and 537937.5.peg.420 and 537937.5.peg.476 and 537937.5.peg.478 and 537937.5.peg.492 and 537937.5.peg.621 and 537937.5.peg.622 and 537937.5.peg.625 and 537937.5.peg.626) or (537937.5.peg.1070 and 537937.5.peg.136 and 537937.5.peg.1391 and 537937.5.peg.1411 and 537937.5.peg.1412 and 537937.5.peg.1467 and 537937.5.peg.1472 and 537937.5.peg.1493 and 537937.5.peg.1926 and 537937.5.peg.2003 and 537937.5.peg.2082 and 537937.5.peg.476 and 537937.5.peg.478 and 537937.5.peg.492 and 537937.5.peg.621 and 537937.5.peg.622 and 537937.5.peg.625 and 537937.5.peg.626 and 537937.5.peg.733) or (537937.5.peg.1070 and 537937.5.peg.136 and 537937.5.peg.1391 and 537937.5.peg.1411 and 537937.5.peg.1412 and 537937.5.peg.1467 and 537937.5.peg.1472 and 537937.5.peg.1493 and 537937.5.peg.1926 and 537937.5.peg.2003 and 537937.5.peg.2082 and 537937.5.peg.476 and 537937.5.peg.478 and 537937.5.peg.492 and 537937.5.peg.621 and 537937.5.peg.622 and 537937.5.peg.625 and 537937.5.peg.626 and 537937.5.peg.912) | -
Protein biosynthesis | → Protein biosynthesis | cytosol | - | 537937.5.peg.1074 and 537937.5.peg.1080 and 537937.5.peg.1114 and 537937.5.peg.1171 and 537937.5.peg.1189 and 537937.5.peg.1216 and 537937.5.peg.1264 and 537937.5.peg.1283 and 537937.5.peg.1332 and 537937.5.peg.1406 and 537937.5.peg.1407 and 537937.5.peg.1488 and 537937.5.peg.1553 and 537937.5.peg.1642 and 537937.5.peg.1716 and 537937.5.peg.1770 and 537937.5.peg.1774 and 537937.5.peg.1775 and 537937.5.peg.1786 and 537937.5.peg.1799 and 537937.5.peg.1800 and 537937.5.peg.1805 and 537937.5.peg.1806 and 537937.5.peg.1807 and 537937.5.peg.1808 and 537937.5.peg.1809 and 537937.5.peg.1810 and 537937.5.peg.1811 and 537937.5.peg.1812 and 537937.5.peg.1813 and 537937.5.peg.1814 and 537937.5.peg.1815 and 537937.5.peg.1816 and 537937.5.peg.1817 and 537937.5.peg.1818 and 537937.5.peg.1819 and 537937.5.peg.1820 and 537937.5.peg.1821 and 537937.5.peg.1822 and 537937.5.peg.1823 and 537937.5.peg.1824 and 537937.5.peg.1825 and 537937.5.peg.1829 and 537937.5.peg.1830 and 537937.5.peg.1831 and 537937.5.peg.1833 and 537937.5.peg.1838 and 537937.5.peg.1845 and 537937.5.peg.1846 and 537937.5.peg.1857 and 537937.5.peg.1924 and 537937.5.peg.1966 and 537937.5.peg.1967 and 537937.5.peg.270 and 537937.5.peg.288 and 537937.5.peg.297 and 537937.5.peg.301 and 537937.5.peg.327 and 537937.5.peg.33 and 537937.5.peg.395 and 537937.5.peg.406 and 537937.5.peg.407 and 537937.5.peg.408 and 537937.5.peg.418 and 537937.5.peg.419 and 537937.5.peg.421 and 537937.5.peg.464 and 537937.5.peg.50 and 537937.5.peg.51 and 537937.5.peg.591 and 537937.5.peg.627 and 537937.5.peg.83 and 537937.5.peg.84 | -
RNA transcription | → RNA transcription | cytosol | - | 537937.5.peg.1150 and 537937.5.peg.1466 and 537937.5.peg.1832 and 537937.5.peg.198 and 537937.5.peg.199 and 537937.5.peg.202 and 537937.5.peg.289 and 537937.5.peg.324 and 537937.5.peg.628 and 537937.5.peg.648 | -
Boundary reactions, cytosol, leaves the system: 4-Hydroxy-benzyl alcohol; glycolaldehyde; Sodium; Menaquinol 7; Menaquinol 8; teichuronic acid (GlcA + GalNac, 45 repeating unit); [ThiS protein].
Boundary reactions, cytosol, both ways: 4,5-dihydroxy-2,3-pentanedione; Produced biomass; 5,6-Dimethylbenzimidazole; Thiocarboxy-[ThiS protein].
Boundary reactions, extracellular space, both ways: (S)-propane-1,2-diol; 1-hydroxy S-ibuprofen; 1-hydroxy S-ibuprofen-glucuronide; 1-OH-midazolam-glucuronide; 1-OH-midazolam; 2-hydroxy-atorvastatin-acid / ortho-hydroxy-atorvastatin acid; 2-hydroxy-atorvastatin-acyl-glucuronide; 2-hydroxy-atorvastatin-lactone / ortho-hydroxy-atorvastatin lactone; 2-hydroxy-atorvastatin-lactone-glucuronide; 2-hydroxy-S-ibuprofen; 2-hydroxy S-ibuprofen-glucuronide; 2-Hydroxycarbamazepine; 2-Hydroxy Carbamazepine Glucuronide; 2-Hydroxymetronidazole; 2-Hydroxymetronidazole Glucuronide; 3-hydroxy S-ibuprofen; 3-hydroxy S-ibuprofen-glucuronide; 3-methoxy-acetaminophen; 3-Hydroxycarbamazepine; 3-Hydroxy Carbamazepine Glucuronide; 3-Hydroxydesloratadine; 3-Hydroxydesloratadine Glucuronide; 3-Hydroxy N-Desethylamiodarone (3-Hydroxy_MDEA) (M8); 3-Hydroxy N-Desethylamiodarone Glucuronide (3-Hydroxy_MDEA_Glc) (M15); 3-Hydroxymorphinan; 3-Hydroxymorphinan O-Glucuronide; 4-Aminobutanoate; 4-Aminobenzoate; 4-Amino-5-hydroxymethyl-2-methylpyrimidine; 4-Dehydroxytempol; 4-Dehydroxytempol 1-O-Glucuronide; 4-OH-midazolam-glucuronide; 4-Hydroxydiclofenac; 4-Hydroxydiclofenac Glucuronide; 4-Hydroxybenzyl Ketoprofen; 4-Hydroxybenzyl Ketoprofen Glucuronide; 4-Hydroxy Levamisole (M1); 4-Hydroxy Levamisole Glucuronide; 4-Hydroxymethamphetamine; 4-Hydroxymethamphetamine Glucuronide; 4-Hydroxypropanolol; 4-Hydroxypropranolol Glucuronide; 4-Hydroxytriazolam; 4-Hydroxy Triazolam Glucuronide; 4-Hydroxyvoriconazole; 4-Hydroxyvoriconazole Glucuronide; 4-OH-midazolam; 5-Fluorouracil; 5-Methyltetrahydrofolate; 5-Hydroxy-Sulfapyridine; 5-Hydroxy-Sulfapyridine-O-Glucuronide; 5-hydroxy-fluvastatin; 5-hydroxy-fluvastatin-glucuronide; 6-beta-OH-gliclazide; 6-beta-OH-gliclazide-glucuronide; 6-hydroxy-fluvastatin; 6-hydroxy-fluvastatin-glucuronide; 7-Aminoclonazepam; 7-beta-OH-gliclazide; 7-beta-OH-gliclazide-glucuronide; 7-hydroxy-Efavirenz; 7-hydroxy-Efavirenz Glucuronide; 8,14-Dihydroxyefavirenz; 8,14-Dihydroxyefavirenz Glucuronide; 8-hydroxy-Efavirenz; 8-hydroxy-Efavirenz Glucuronide; chenodeoxycholate; lithocholate; taurolithocholate; glycolithocholate; Glycodeoxycholic Acid; Valeric Acid; N-Hydroxylated Phenacetin; N-Hydroxylated Phenacetin Glucuronide; R-6-Hydroxywarfarin; R-6-Hydroxywarfarin Glucuronate; R-7-Hydroxywarfarin; R-7-Hydroxy Warfarin Glucuronate; R-8-Hydroxywarfarin; R-8-Hydroxywarfarin Glucuronate; S-4-Hydroxywarfarin; S-4-Hydroxywarfarin Glucuronate; S-6-Hydroxywarfarin; S-6-Hydroxywarfarin Glucuronate; Acetate; Acetyl 4-Aminobenzoylglycine; Acetyl 4-Aminobenzoylglycine Glucuronide; Acetaldehyde; acetaminophen/ paracetamol; Acetaminophen Glucuronide; Acetaminophen glucuronide; Adenine; Adenosylcobalamin; L-alanine; L-alanyl-L-aspartate; L-alanyl-L-glutamine; L-alanyl-L-glutamate; L-alanylglycine; L-alanyl-L-histidine; L-alanyl-L-leucine; L-alanyl-L-threonine; 4-Hydroxyalprazolam; 4-Hydroxyalprazolam Glucuronide; Alpha-Hydroxyalprazolam; Alpha-Hydroxyalprazolam Glucuronide; Desmethylalfentanil (AM14); Desmethylalfentanil Glucuronide (AM14 Glucuronide); AM1c (cyclosporine); AM1c-glucuronide (cyclosporine); N-(4-Hydroxyphenyl)Propanamide (AM5); N-(4-Hydroxyphenyl)Propanamide Glucuronide (AM5 Glucuronide); Desmethylnoralfentanil (AM6); Desmethylnoralfentanil Glucuronide (AM6 Glucuronide); Amiodarone; Carboxylamiodarone (M12); Carboxylamiodarone Glucuronide (M19); Amiodarone Glucuronide (M16); 4-Aminobenzoylglycine; 4-Aminobenzoylglycine Glucuronide; Oxidation Product Of M3 M6; Amantadine M6 Glucuronide; 7-Amino Nitrozepam; L-arabinose; Larch arabinogalactan; Arabinotriose; L-asparagine; L-aspartate; atorvastatin-acid; atorvastatin-acyl-glucuronide / G2; atorvastatin-ether-glucuronide -G1; atorvastatin-lactone; atorvastatin-lactone-ether-glucuronide / G3; (Bis-(P-Hydroxyphenyl)-Pyridyl-2-Methane; Bis-(P-Hydroxy-Phenyl)-Pyridyl-2-Methane Glucuronide; BILR 355; BILR M10; BILR M12; BILR M14; BILR M15; BILR M16; BILR M7; Bosentan; Bosentan Glucuronide; Biotin; n-butylamine; benzoate; Benzoic Acid Glucuronide; calcium(2+); S-carboxy ibuprofen; S-carboxy ibuprofen glucuronide.
Boundary reactions, extracellular space, both ways: Cob(I)alamin; Carbamazepine; Carbamazepine Glucuronide; Cadmium; CD6168; CD6168 Glucuronide; L-cysteinylglycine; Chloramphenicol; Chloramphenicol 3-Glucuronide; Cholate; Chloride; Celecoxib; Carboxycelecoxib; Carboxycelecoxib Glucuronide; Celecoxib Glucuronide; Clopidogrel Carboxylic Acid; Clopidogrel Acyl-Beta-D-Glucuronide; Carbon dioxide; Co2+; cerivastatin-M1; cerivastatin-M23; cytosine; Cu2+; cerivastatin-M1-glucuronide; cerivastatin-M23-glucuronide; L-cysteine; Clonazepam; Deaminated Amiodarone (M5); Deaminated Amiodarone Glucuronide (M14); Diclofenac; Diclofenac Acyl Glucuronide; deoxycholic acid; Di-N-Desethylamiodarone (DDEA); Di-N-Desethylamiodarone Glucuronide Conjugate (DDEA_Glc); Desmethylastemizole; Desmethylastemozole Glucuronide; Dextrin; glycochenodeoxycholate; 1,4-Dihydroxy-2-naphthoate; Digoxin; Digoxin 16-Glucuronide; Deleobuvir; Deleobuvir Glucuronide; Dimethylamine; 5-O-Desmethyl Donepezil; 6-O-Desmethyldonepezil; Donepezil Metabolite M11; Donepezil Metabolite M12; Donepezil Metabolite M13; Donepezil Metabolite M14; Donepezil Metabolite M9; Etravarine Dihydroxylated (M4, M5, M6); Etravarine Dihydroxylated Glucuronide; Dihydroxyvoriconazole; Dihydroxyvoriconazole Glucuronide; Dephospho-CoA; 2-deoxy-D-ribose; Dextrorphan; Dextrorphan O-Glucuronide; Efavirenz; Efavirenz Glucuronide; Eltrombopag; Eltrombopag Glucuronide (M2); Eltrombopag M3 (Glucuronide Conjugate); Eltrombopag M4 (Glucuronide Conjugate); Estradiol c; Estriol c; Estrone cytosol; Ethanol; Ezetimibe; Ezetimibe Glucuronide; 5-Fluorocytosine; Fe2+; Fe3+; Folate; Formate; D-Fructose; Fumarate; fluvastatin; fluvstatin-glucuronide; des-isopropyl-dihydro-fluvastatin-tetranor; des-isopropyl-dihydro-fluvastatin-tetranor-glucuronide; D-Galactose; D-Galactosamine; glycocholate; glucuronide-conjugate of 3-methoxy-acetaminophen; D-glucose; D-glucuronate; L-glutamine; Galantamine; Galantamine Glucuronide; L-glutamate; Glycine; Glycyl-L-asparagine; Glycyl-L-aspartate; Glycerol; Gly-Cys; Glycyl-L-glutamine; Glycyl-L-glutamate; Glycylleucine; Glycyl-L-methionine; Glycylphenylalanine; Glycylproline; Glycyl-L-tyrosine; Gemfibrozil; Gemfibrozil 1-O-Beta-Glucuronide; Gemfibrozil M1 (4-Ring Hydroxylated Metabolite); Gemfibrozil M2 (Benzyl Alcohol Metabolite); Gemfibrozil M3 (Benzoic Acid Metabolite); M3 Glucuronide; M2 Glucuronide; M1 Glucuronide; glucuronide-thiomethyl-acetaminophen conjugate; Guanine; proton; Water; Hydrogen sulfide; Hg2+; L-histidine; Hesperetin; Hesperetin 3,7-Diglucuronide; Hesperetin 3-O-Glucuronide (Aglycone Of Hesperidin); Hesperetin 3-O-Sulfate; Hesperetin 3-O-Glucuronide 7-Sulfate; Hesperetin 7-O-Glucuronide (Aglycone Of Hesperidin); Hesperetin 7-O-Sulfate; Hesperetin 7-O-Glucuronide 3-Sulfate; Hypoxanthine; ibuprofen-S; ibuprofen acyl glucuronide; L-isoleucine; Indomethacin; Indomethacin Glucuronide; Indinavir; Indanyl Glucuronide M1; Isomaltose, Brachiose; Isosorbide 5-Mononitrate; Isosorbide 5-Mononitrate 2-Beta-D-Glucuronide; potassium; Kestose (2 fru, 1 glc inulin-type fructo-oligosaccharide); Kestopentaose (4 fru, 1 glc inulin-type fructo-oligosaccharide); Kestotetraose (3 fru, 1 glc inulin-type fructo-oligosaccharide); Ketoprofen (2-(3-Benzoylphenyl)Propionic Acid); Ketoprofen Glucuronide; L-lactate; Lactulose; Lactose; L-leucine; Losartan-E3174/ losartan-M6; Losartan.
Boundary reactions, extracellular space, both ways: Losartan-N1-glucuronide; Losartan-M4 (glucuronide derivative); Losartan-N2-glucuronide / Losartan-M7; L-lysine; Maltose; Maltohexaose; maltotriose; mannotriose (beta-1,4); Midazolam; Midazolam Glucuronide; Midazolam-Glucuronide; Melibiose; D-Methionine; L-methionine; L-methionyl-L-alanine; L-Methionine Sulfoxide; magnesium; Misonidazole; Misonidazole Glucuronide; Mn2+; Menaquinone 7; Menaquinone 8; Morphine; Morphine 3-Glucuronide; Morphine 6-Glucuronide; Metronidazole; Metronidazole Beta-D-Glucuronide; Sodium; Nicotinate; Nitrosochloramphenicol; Ammonium; Nitrate; L-Norvaline; Nisoldipine (M5); Nisoldipine (M5) Glucuronide; Norverapamil; Norverapamil Glucuronide; Nitrazepam, Benzalin, Neozepam; O2; O-Desmethylepigalantamine; O-Desmethylepigalantamine Glucuronide; O-Desmethylgalantamine; O-Desmethylgalantamine Glucuronide; Etravarine Monohydroxylated (M1, M2, M3); Etravarine Monohydroxylated Glucuronide (M7); P-Hydroxyphenobarbital; Phenobarbital O-Glucuronide; Orotate; Lead; 2-phenylethanamine; L-phenylalanine; p-hydroxyphenylpropionic acid; 3-(3-Hydroxyphenyl)Propionate Glucuronide; Phenacetin Glucuronide; hydrogenphosphate; (R)-Pantothenate; Diphosphate; L-proline; Probenecid; Probenecid Acyl Beta-D-Glucuronide; Prontosil; Prontosil Glucuronide; Propranolol; Propranolol Glucuronide; Paroxetine Mi; Paroxetine Mii; Paroxetine Mii Glucuronide; Paroxetine Mi Glucuronide; pitavastatin; pitavastatin-glucuronide; pravastatin; pravastatin glucuronide; Pyridoxamine; Pyridoxal; Pyridoxine; R406; Lactam N-Glucuronide Of R406; R529; Glucuronide R529; Raffinose; Regorafenib; Repaglinide; Repaglinide Acyl-Beta-D-Glucuronide; D-ribose; Riboflavin; L-Rhamnose; SKF 104557 (N-Despropyl Ropinirole); SKF 104557 Carbamyl Glucuronide; SKF 96990; SKF 96990 Glucuronide; Hydroxy Ropinirole; SKF 89124 Glucuronide; rosuvastatin; rosuvastatin-glucuronide; Sb-611855 (Intermediate Of M3); Sb_Y (Intermediate Of M4); SCH 488128; SCH 57871; SCH 57871 Glucuronide; L-serine; Nw 1689 (N-Dealkylated Safinamide); Nw 1689 Acyl Glucuronide; Sulfathiazole; Sulfathiazole Glucuronide; simvastatin-acyl-glucuronide; 2-Sulfamoylacetylphenol; 2-Sulfamoylacetylphenol Glucuronide; simvastatin dihydroxy acid form; SN-38; SN38 glucuronide; sulfate; Sulfinpyrazone; Sulfinpyrazone Glucuronide; Sulfinpyrazone Sulfone; Sulfinpyrazone Sulfone Glucuronide; Sitagliptin; Sitagliptin M3 (Ether Glucuronide Conjugate Of A Hydroxylated Derivative); Sitagliptin M4 (N-Carbomyl Glucuronide Conjugate); Stachyose; Succinate; Sucrose; N-(2-Methyl-3-Chlorophenyl)-Anthranilic Acid; Taurine; taurocholate; taurochenodeoxycholate; Taurodeoxycholic acid; Troglitazone; Troglitazone Glucuronide; 5,6,7,8-Tetrahydrofolate; Thiamin; L-threonine; thiomethyl-sulphoxide-conjugate-acetaminophen; Tolfenamic Acid; Tolfenamic Acid 1A; Tolfenamic Acid 1B; Tolfenamic Acid 1X; Tolfenamic Acid 2; Tolfenamic Acid 2A; Tolfenamic Acid 3; Tolfenamic Acid 4; N-(2-Hydroxymethyl-3-Chlorophenyl)-Anthranilic Acid; N-(2-Hydroxymethyl-3-Chloro-4-Hydroxyphenyl)-Anthranilic Acid; N-(2-Formyl-3-Chlorophenyl) Anthranilic Acid; N-(2-Methyl-3- Chloro-4-Hydroxyphenyl)-Anthranilic Acid; Tolfenamic Acid M4A; N-(2-Methyl-3-Chloro-5-Hydroxyphenyl)-Anthranilic Acid; Tolfenamic Acid M5A; Tolfenamic Acid M5B; N-(2-Carboxy-3-Chlorophenyl)-Anthranilic Acid; N-(2-Methyl-3-Chloro-4-Metoxyphenyl)-Anthranilic Acid.
Boundary reactions, extracellular space, both ways: Telmisartan; Telmisartan Glucuronide; thiomethyl-conjugate-acetaminophen; Tolcapone; Tolcapone N-Acetyl Amino Metabolite; Tolcapone N-Acetyl Amino Glucuronide; Tolcapone Amine Derivative; Tolcapone Amine Glucuronide; Tolcapone 3-Beta-D-Glucuronide; Tempol 1-O-Glucuronide And 4-O-Glucoside; Tempol 4-O-Glucoside; Tempol 4-O-Glucuronide; Tempol Hydroxylamine; L-tryptophan; thiomethyl-sulphoxide-acetaminophen-glucuronide; D-Turanose; L-tyrosine; Urea; L-valine; Xanthine; aldehydo-D-xylose; Xylooligosaccharide, xylotetraose; Zinc.

Subsystem: Exchange/demand reaction